GCA_036503815.1 (dienerlab/2026_strain_course): lipoate salvage I
Organism: an organism or community that the file does not name
3 reactions and 1 gene.

- ATP + Lipoate => PPi + Lipoyl-AMP in the cytosol. ATP:lipoate adenylyltransferase (EC 6.3.1.20), encoded by AP027764_1_3842.
- Apoprotein + Lipoyl-AMP => 2 H+ + AMP + Protein N6-(lipoyl)lysine in the cytosol. rxn07585 (EC 6.3.1.20), encoded by AP027764_1_3842.
- ATP + (R)-Lipoic acid => PPi + Lipoyl-AMP in the cytosol. ATP:lipoate adenylyltransferase (EC 6.3.1.20), encoded by AP027764_1_3842.